# Ether lipid metabolism - Mycobacterium tuberculosis variant bovis AF2122/97
KEGG pathway mbo00565
Organism: Mycobacterium tuberculosis variant bovis AF2122/97 (Prokaryotes > Bacteria > Actinomycetota > Mycobacterium)
Genes are placed on KEGG's reference pathway by orthology. The organism may not use every step.
Class: Metabolism > Lipid metabolism

Reactions:
* O-1-Alk-1-enyl-2-acyl-sn-glycero-3-phosphoethanolamine => 1-Alkenyl-2-acylglycerol. O-1-Alk-1-enyl-2-acyl-sn-glycero-3-phosphoethanolamine + H2O <=> 1-Alkenyl-2-acylglycerol + Ethanolamine phosphate (R07381, EC 3.1.4.3). Catalysed by phospholipase C: plcD (BQ2027_MB1784C).
* Acylglycerone phosphate => O-Alkylglycerone phosphate. Acylglycerone phosphate + Long-chain alcohol <=> O-Alkylglycerone phosphate + Long-chain acid anion (R04311, EC 2.5.1.26). Catalysed by alkyldihydroxyacetonephosphate synthase: BQ2027_MB2275, agpS (BQ2027_MB3134C).
